Cardiolipin Biosynthesis CL(i-13:0/i-18:0/i-20:0/a-21:0) (SMP0059108, PW060046)

Organism: Homo sapiens
Category: Disease

Reactions:
1. NADH + Dihydroxyacetone phosphate + Hydrogen Ion => NAD + Glycerol 3-phosphate; catalysed by Glycerol-3-phosphate dehydrogenase [NAD(+)], cytoplasmic (GPD1)
2. Isotridecanoyl-CoA + Glycerol 3-phosphate => Coenzyme A + LPA(i-13:0/0:0); catalysed by Glycerol-3-phosphate acyltransferase 1, mitochondrial (GPAM)
3. LPA(i-13:0/0:0) + Isooctadecanoyl-CoA => Coenzyme A + PA(i-13:0/i-18:0); catalysed by 1-acyl-sn-glycerol-3-phosphate acyltransferase epsilon (AGPAT5)
4. Cytidine triphosphate + PA(i-13:0/i-18:0) => CDP-DG(i-13:0/i-18:0) + Pyrophosphate; catalysed by Phosphatidate cytidylyltransferase 2 (CDS2); EC 2.7.7.41
5. CDP-DG(i-13:0/i-18:0) + Glycerol 3-phosphate => Cytidine monophosphate + PGP(i-13:0/i-18:0); catalysed by CDP-diacylglycerol--glycerol-3-phosphate 3-phosphatidyltransferase, mitochondrial (PGS1); EC 2.7.8.5
6. PGP(i-13:0/i-18:0) + Water => PG(i-13:0/i-18:0) + Phosphate; catalysed by Phosphatidylglycerophosphatase and protein-tyrosine phosphatase 1 (PTPMT1)
7. PG(i-13:0/i-18:0) + CDP-DG(i-20:0/a-21:0) => CL(i-13:0/i-18:0/i-20:0/a-21:0) + Cytidine monophosphate; catalysed by Cardiolipin synthase (CRLS1)

Linked pathways:
Glycolysis via Dihydroxyacetone phosphate

Proteins:
Phosphatidate cytidylyltransferase 2 (CDS2, O95674); Cardiolipin synthase (CRLS1, Q9UJA2); CDP-diacylglycerol--glycerol-3-phosphate 3-phosphatidyltransferase, mitochondrial (PGS1, Q32NB8); Glycerol-3-phosphate acyltransferase 1, mitochondrial (GPAM, Q9HCL2); Glycerol-3-phosphate dehydrogenase [NAD(+)], cytoplasmic (GPD1, P21695); Phosphatidylglycerophosphatase and protein-tyrosine phosphatase 1 (PTPMT1, Q8WUK0); 1-acyl-sn-glycerol-3-phosphate acyltransferase epsilon (AGPAT5, Q9NUQ2)

Metabolites:
CDP-DG(i-13:0/i-18:0); CDP-DG(i-20:0/a-21:0); CL(i-13:0/i-18:0/i-20:0/a-21:0); Coenzyme A; Cytidine monophosphate; Cytidine triphosphate; Dihydroxyacetone phosphate; Glycerol 3-phosphate; Hydrogen Ion; Isooctadecanoyl-CoA; Isotridecanoyl-CoA; LPA(i-13:0/0:0); NAD; NADH; PA(i-13:0/i-18:0); PG(i-13:0/i-18:0); PGP(i-13:0/i-18:0); Phosphate; Pyrophosphate; Water

Summary:
Cardiolipin (CL) is an important component of the inner mitochondrial membrane where it constitutes about 20% of the total lipid composition. It is essential for the optimal function of numerous enzymes that are involved in mitochondrial energy metabolism. (Wikipedia) Cardiolipin biosynthesis occurs mainly in the mitochondria, but there also exists an alternative synthesis route for CDP-diacylglycerol that takes place in the endoplasmic reticulum. This second route may supplement this pathway. All membrane-localized enzymes are coloured dark green in the image. First, dihydroxyacetone phosphate (or glycerone phosphate) from glycolysis is used by the cytosolic enzyme glycerol-3-phosphate dehydrogenase [NAD(+)] to synthesize sn-glycerol 3-phosphate. Second, the mitochondrial outer membrane enzyme glycerol-3-phosphate acyltransferase esterifies an acyl-group to the sn-1 position of sn-glycerol 3-phosphate to form 1-acyl-sn-glycerol 3-phosphate (lysophosphatidic acid or LPA). Third, the enzyme 1-acyl-sn-glycerol-3-phosphate acyltransferase converts LPA into phosphatidic acid (PA or 1,2-diacyl-sn-glycerol 3-phosphate) by esterifying an acyl-group to the sn-2 position of the glycerol backbone. PA is then transferred to the inner mitochondrial membrane to continue cardiolipin synthesis. Fourth, magnesium-dependent phosphatidate cytidylyltransferase catalyzes the conversion of PA into CDP-diacylglycerol. Fifth, CDP-diacylglycerol--glycerol-3-phosphate 3-phosphatidyltransferase synthesizes phosphatidylglycerophosphate (PGP). Sixth, phosphatidylglycerophosphatase and protein-tyrosine phosphatase dephosphorylates PGP to form phosphatidylglycerol (PG). Last, cardiolipin synthase catalyzes the synthesis of cardiolipin by transferring a phosphatidyl group from a second CDP-diacylglycerol to PG. It requires a divalent metal cation cofactor. Newly synthesized cardiolipins undergo remodeling, a process carried out by the enzyme tafazzin. A mutated tafazzin gene disrupts this post-synthetic remodeling and causes Barth syndrome (BTHS), an X-linked human disease (PMID: 16973164). BTHS patients seem to lack acyl specificity and consequently, many potential cardiolipin species can exist (PMID: 16226238).

References:
PMID 16678169, PMID 21173190, PMID 22409430, PMID 18238778, PMID 16460752, PMID 24549054, PMID 7772607, PMID 14702039, PMID 17974005